O-glycan degradation in Aeromonas dhakensis SSU
Subsystem of AGORA2 Aeromonas dhakensis SSU, a genome-scale metabolic model of Aeromonas dhakensis SSU, version 2.01. It holds 5 reactions and 4 genes.

1. GD1b synthase (GD1BS)
   CMP-N-acetyl-beta-neuraminate(2-) + ganglioside GM1 ⇌ CMP + GD1b + H+  (cytosol)
   Genes: WP_005298111.1 or HMPREF1171_RS00765

2. GD2 synthase (GD2S)
   N-Acetyl-D-galactosaminyl-1,4-beta-N-acetylneuraminyl-2,3-alpha-D- galactosyl-1,4-beta-D-glucosylceramide + CMP-N-acetyl-beta-neuraminate(2-) ⇌ CMP + GD2 + H+  (cytosol)
   Genes: WP_005298111.1 or HMPREF1171_RS00765

3. GQ1 synthase (GQ1S)
   CMP-N-acetyl-beta-neuraminate(2-) + GT1a ⇌ CMP + GQ1 + H+  (cytosol)
   Genes: HMPREF1171_RS00765 or WP_005298111.1

4. GT1b synthase (GT1BS)
   CMP-N-acetyl-beta-neuraminate(2-) + N-acetylneuraminosyl-D-galactosyl-N-acetyl-D-galactosaminyl-(N-acetylneuraminosyl)-D-galactosyl-D-glucosylceramide dianion ⇌ CMP + GT1b + H+  (cytosol)
   Genes: HMPREF1171_RS00765 or WP_005298111.1

5. Sialidase, Cytosol (Neu2) (NEU23)
   GT1b + H2O → N-acetylneuraminate + GD1b  (cytosol)
   Genes: HMPREF1171_RS09265 or HMPREF1171_RS07190